Reactions with no subsystem in Staphylococcus aureus subsp aureus 11819 97
Subsystem of AGORA2 Staphylococcus aureus subsp aureus 11819 97, a genome-scale metabolic model of Staphylococcus aureus subsp aureus 11819 97, version 2.01. It holds 15 reactions and 21 genes.

reaction | equation | compartment | EC | gene rule | PMID
ATPS4: ATP synthase (four protons for one ATP) | ADP [cytosol] + 4 H+ [extracellular space] + phosphate [cytosol] → ATP [cytosol] + H2O [cytosol] + 3 H+ [cytosol] | several | 3.6.3.14 | unknown genes and MS7_RS11385 and unknown gene and MS7_RS11375 and MS7_RS11380 and MS7_RS11370 and MS7_RS11365 and unknown gene | -
CYTBD: cytochrome oxidase bd (ubiquinol-8: 2 protons) | 2 H+ [cytosol] + 0.5 O2 [cytosol] + Ubiquinol-8 [cytosol] → H2O [cytosol] + 2 H+ [extracellular space] + Ubiquinone-8 [cytosol] | several | 1.10.3.14 | 1123523.3.1021.peg or 1123523.3.1022_19.peg | -
HYD1: hydrogenase (ubiquinone-8: 2 protons) | Hydrogen [cytosol] + 2 H+ [cytosol] + Ubiquinone-8 [cytosol] → 2 H+ [extracellular space] + Ubiquinol-8 [cytosol] | several | 1.12.99.6 | unknown genes and MS7_RS05565 and unknown genes | -
NADH5: NADH dehydrogenase (ubiquinone-8 ) | H+ + NADH + Ubiquinone-8 → NAD+ + Ubiquinol-8 | cytosol | 1.6.5.3 | (MS7_RS04815 or MS7_RS04800) or MS7_RS02320 | -
NO3R1: Nitrate reductase (Ubiquinol-8) | 2 H+ [cytosol] + Nitrate [cytosol] + Ubiquinol-8 [cytosol] → H2O [cytosol] + 2 H+ [extracellular space] + Nitrite [cytosol] + Ubiquinone-8 [cytosol] | several | 1.7.99.4 | 1123523.3.2338_3.peg or 1123523.3.2339_4.peg or 1123523.3.2340_2.peg or 1123523.3.2341_1.peg | -
NTRIR2x: nitrite Reductase (NADH) | 5 H+ + 3 NADH + Nitrite → 2 H2O + 3 NAD+ + Ammonium | cytosol | 1.7.1.15 | 1123523.3.2343_52.peg or 1123523.3.2344_49.peg | -
NTRIR2y: Nitrite reductase (NADP) | 5 H+ + 3 NADPH + Nitrite → 2 H2O + 3 NADP+ + Ammonium | cytosol | 1.7.1.4 | 1123523.3.2343_52.peg or 1123523.3.2344_49.peg | -
CYOmq: Cytochrome oxidase, proton pump (Menaquinol) | 4 H+ [cytosol] + Menaquinol 8 [cytosol] + 0.5 O2 [cytosol] → H2O [cytosol] + 4 H+ [extracellular space] + Menaquinone 8 [cytosol] | several | 1.10.3.12 | 1123523.3.993_10.peg or 1123523.3.994_9.peg or 1123523.3.995_11.peg or 1123523.3.996_12.peg | -
NADH10: NADH dehydrogenase (menaquinone-8 & 0 protons) | H+ + Menaquinone 8 + NADH → Menaquinol 8 + NAD+ | cytosol | 1.6.5.3 | (MS7_RS04800 or MS7_RS04815) or MS7_RS02320 | -
CYTBD2: cytochrome oxidase bd (menaquinol-8: 2 protons) | 2 H+ [cytosol] + Menaquinol 8 [cytosol] + 0.5 O2 [cytosol] → H2O [cytosol] + 2 H+ [extracellular space] + Menaquinone 8 [cytosol] | several | 1.10.3.12 | 1123523.3.1021.peg or 1123523.3.1022_19.peg | -
bio1 | 0.0079397 10-Formyltetrahydrofolate + 0.0079397 2-Demethylmenaquinone 8 + 0.0079397 5-Methyltetrahydrofolate + 0.0079397 acyl carrier protein + 0.0018061 Peptidoglycan polymer (n subunits) + 0.0079397 Adenosylcobalamin + 0.0018061 Anteisoheptadecanoyllipoteichoic acid (n=24), linked, unsubstituted + 0.0018061 Anteisoheptadecanoyllipoteichoic acid (n=24), linked, N-acetyl-D-glucosamine + 0.0018061 Anteisoheptadecanoyllipoteichoic acid (n=24), linked, D-alanine substituted + 0.0018061 Anteisoheptadecanoyllipoteichoic acid (n=24), linked, glucose substituted + 0.26756 L-alanine + 0.0079397 S-Adenosyl-L-methionine + 0.1934 L-arginine + 0.14833 L-asparagine + 0.14833 L-aspartate + 41.2914 ATP + 0.0079397 calcium(2+) + 0.0079397 Chloride + 0.0085871 cardiolipin (tetraoctadecanoyl, n-C18:0) + 0.0085871 cardiolipin (14-methyl-hexadecanoyl, anteiso-C17) + 0.0085871 cardiolipin (15-methyl-hexadecanoyl, iso-C17) + 0.0079397 CoA + 0.0079397 Co2+ + 0.026124 CTP + 0.0079397 Cu2+ + 0.056954 L-cysteine + 0.018062 dATP + 0.008816 dCTP + 0.008816 dGTP + DNA replication + 0.018062 dTTP + 0.0079397 FAD + 0.0079397 Fe2+ + 0.0079397 Fe3+ + 0.261 L-glutamine + 0.261 L-glutamate + 0.40933 Glycine + 0.0018061 glycerol teichoic acid (n=45), linked, unsubstituted + 0.0018061 glycerol teichoic acid (n=45), linked, D-ala substituted + 0.0018061 glycerol teichoic acid (n=45), linked, glucose substituted + 0.0079397 Reduced glutathione + 0.042403 GTP + 41.257 H+ + 0.081948 L-histidine + 0.0018061 Isoheptadecanoyllipoteichoic acid (n=24), linked, unsubstituted + 0.0018061 Isoheptadecanoyllipoteichoic acid (n=24), linked, N-acetyl-D-glucosamine + 0.0018061 Isoheptadecanoyllipoteichoic acid (n=24), linked, D-alanine substituted + 0.0018061 Isoheptadecanoyllipoteichoic acid (n=24), linked, glucose substituted + 0.27043 L-isoleucine + 0.0079397 potassium + 0.34746 L-leucine + 0.3237 L-lysine + 0.1135 L-methionine + 0.0079397 magnesium + 0.0079397 Mn2+ + 0.0079397 Menaquinone 8 + 0.0079397 NAD+ + 0.0079397 NADP+ + 0.0085871 phosphatidylethanolamine (dioctadecanoyl, n-C18:0) + 0.0085871 Phosphatidylethanolamine (14-methyl-hexadecanoyl, anteiso-C17) + 0.0085871 Phosphatidylethanolamine (15-methyl-hexadecanoyl, iso-C17) + 0.0085871 Phosphatidylglycerol (dioctadecanoyl, n-C18:0) + 0.0085871 Phosphatidylglycerol (14-methyl-hexadecanoyl, anteiso-C17) + 0.0085871 Phosphatidylglycerol (15-methyl-hexadecanoyl, iso-C17) + 0.17619 L-phenylalanine + 0.0079397 Protoheme + 0.16103 L-proline + Protein biosynthesis + 0.0079397 Putrescine + 0.0079397 Pyridoxal 5-phosphate + 0.0079397 Ubiquinone-8 + 0.0079397 Riboflavin + RNA transcription + 0.21675 L-serine + 0.0079397 Siroheme + 0.0079397 sulfate + 0.0079397 Spermidine + 0.0018061 Stearoyllipoteichoic acid (n=24), linked, unsubstituted + 0.0018061 Stearoyllipoteichoic acid (n=24), linked, N-acetyl-D-glucosamine + 0.0018061 Stearoyllipoteichoic acid (n=24), linked, D-alanine substituted + 0.0018061 Stearoyllipoteichoic acid (n=24), linked, glucose substituted + 0.0018061 minor teichoic acid (acetylgalactosamine glucose phosphate, n=30) + 0.001806 teichuronic acid (GlcA + GalNac, 45 repeating unit) + 0.0079397 5,6,7,8-Tetrahydrofolate + 0.0079397 Thiamine diphosphate + 0.18684 L-threonine + 0.054496 L-tryptophan + 0.11104 L-tyrosine + 0.0018061 Undecaprenyl diphosphate + 0.001806 UDP-D-glucuronate + 0.028225 UTP + 0.30772 L-valine + 0.0079397 Zinc → 0.0072242 Peptidoglycan polymer (n-1 subunits) + 41.257 ADP + 0.0079397 apoprotein + Produced biomass + 0.0079397 Cobinamide + 0.0079397 5,6-Dimethylbenzimidazole + 45.354 H2O + 41.2491 phosphate + 0.1849 Diphosphate | cytosol | - | - | -
NO3R2: Nitrate reductase (Menaquinol-8) | 2 H+ [cytosol] + Menaquinol 8 [cytosol] + Nitrate [cytosol] → H2O [cytosol] + 2 H+ [extracellular space] + Menaquinone 8 [cytosol] + Nitrite [cytosol] | several | 1.7.99.4 | 1123523.3.2338_3.peg or 1123523.3.2339_4.peg or 1123523.3.2340_2.peg or 1123523.3.2341_1.peg | -
TMAOR1: Trimethylamine N-oxide reductase (menaquinol 8) | H+ + Menaquinol 8 + Trimethylamine N-oxide → H2O + Menaquinone 8 + trimethylamine | cytosol | 1.6.6.9 | - | -
NADH9: NADH dehydrogenase (demethylmenaquinone-8 & 0 protons) | 2-Demethylmenaquinone 8 + H+ + NADH → 2-Demethylmenaquinol 8 + NAD+ | cytosol | 1.6.5.3 | (MS7_RS04800 or MS7_RS04815) or MS7_RS02320 | -
TMAOR2: Trimethylamine N-oxide reductase (demethylmenaquinol 8) | 2-Demethylmenaquinol 8 + H+ + Trimethylamine N-oxide → 2-Demethylmenaquinone 8 + H2O + trimethylamine | cytosol | 1.6.6.9 | - | -

Genes: MS7_RS11385, MS7_RS11375, MS7_RS11380, MS7_RS11370, MS7_RS11365, 1123523.3.993_10.peg, 1123523.3.994_9.peg, 1123523.3.995_11.peg, 1123523.3.996_12.peg, 1123523.3.1021.peg, 1123523.3.1022_19.peg, MS7_RS05565, MS7_RS04800, MS7_RS04815, MS7_RS02320, 1123523.3.2338_3.peg, 1123523.3.2339_4.peg, 1123523.3.2340_2.peg, 1123523.3.2341_1.peg, 1123523.3.2343_52.peg, 1123523.3.2344_49.peg